Cardiolipin Biosynthesis CL(8:0/16:0/i-21:0/24:0) (SMP0234610)

Organism: Homo sapiens
Category: Metabolite Pathway / Metabolic

Summary
Cardiolipin (CL) is an important component of the inner mitochondrial membrane where it constitutes about 20% of the total lipid composition. It is essential for the optimal function of numerous enzymes that are involved in mitochondrial energy metabolism (Wikipedia). Cardiolipin biosynthesis occurs mainly in the mitochondria, but there also exists an alternative synthesis route for CDP-diacylglycerol that takes place in the endoplasmic reticulum. This second route may supplement this pathway. All membrane-localized enzymes are coloured dark green in the image. First, dihydroxyacetone phosphate (or glycerone phosphate) from glycolysis is used by the cytosolic enzyme glycerol-3-phosphate dehydrogenase [NAD(+)] to synthesize sn-glycerol 3-phosphate. Second, the mitochondrial outer membrane enzyme glycerol-3-phosphate acyltransferase esterifies an acyl-group to the sn-1 position of sn-glycerol 3-phosphate to form 1-acyl-sn-glycerol 3-phosphate (lysophosphatidic acid or LPA). Third, the enzyme 1-acyl-sn-glycerol-3-phosphate acyltransferase converts LPA into phosphatidic acid (PA or 1,2-diacyl-sn-glycerol 3-phosphate) by esterifying an acyl-group to the sn-2 position of the glycerol backbone. PA is then transferred to the inner mitochondrial membrane to continue cardiolipin synthesis. Fourth, magnesium-dependent phosphatidate cytidylyltransferase catalyzes the conversion of PA into CDP-diacylglycerol. Fifth, CDP-diacylglycerol--glycerol-3-phosphate 3-phosphatidyltransferase synthesizes phosphatidylglycerophosphate (PGP). Sixth, phosphatidylglycerophosphatase and protein-tyrosine phosphatase dephosphorylates PGP to form phosphatidylglycerol (PG). Last, cardiolipin synthase catalyzes the synthesis of cardiolipin by transferring a phosphatidyl group from a second CDP-diacylglycerol to PG. It requires a divalent metal cation cofactor.

Reactions among these elements
1. Dihydroxyacetone phosphate + NADH => Glycerol 3-phosphate + NAD; enzyme: Glycerol-3-phosphate dehydrogenase [NAD(+)], cytoplasmic (GPD1)
2. Octanoyl-CoA + Glycerol 3-phosphate => Coenzyme A + LysoPA(8:0/0:0); enzyme: Glycerol-3-phosphate acyltransferase (GPAM)

Proteins
Glycerol-3-phosphate dehydrogenase [NAD(+)], cytoplasmic (GPD1, P21695); 1-Acyl-sn-glycerol-3-phosphate acyltransferase epsilon (AGPAT5, Q9NUQ2); Phosphatidate cytidylyltransferase 2 (CDS2, O95674); CDP-diacylglycerol--glycerol-3-phosphate 3-phosphatidyltransferase, mitochondrial (PGS1, Q32NB8); Phosphatidylglycerophosphatase and protein-tyrosine phosphatase 1 (PTPMT1, Q8WUK0); Cardiolipin synthase (CRLS1, Q9UJA2); Glycerol-3-phosphate acyltransferase

Genes in the diagram
GPAM

Metabolites
Coenzyme A; Cytidine monophosphate; Cytidine triphosphate; Dihydroxyacetone phosphate; Glycerol 3-phosphate; Hydrogen Ion; LysoPA(8:0/0:0); NAD; NADH; Octanoyl-CoA; PA(8:0/16:0); PG(16:0/16:0); Phosphate; Pyrophosphate; Water

References
PMID 16678169, PMID 21173190, PMID 22409430, PMID 16460752, PMID 24549054, PMID 7772607, PMID 14702039, PMID 17974005